Cardiolipin Biosynthesis CL(18:4(6Z,9Z,12Z,15Z)/18:0/16:1(9Z)/18:4(6Z,9Z,12Z,15Z)) (SMP0219469)

Organism: Homo sapiens
Category: Metabolite Pathway / Metabolic

Description:
Cardiolipin (CL) is an important component of the inner mitochondrial membrane where it constitutes about 20% of the total lipid composition. It is essential for the optimal function of numerous enzymes that are involved in mitochondrial energy metabolism (Wikipedia). Cardiolipin biosynthesis occurs mainly in the mitochondria, but there also exists an alternative synthesis route for CDP-diacylglycerol that takes place in the endoplasmic reticulum. This second route may supplement this pathway. All membrane-localized enzymes are coloured dark green in the image. First, dihydroxyacetone phosphate (or glycerone phosphate) from glycolysis is used by the cytosolic enzyme glycerol-3-phosphate dehydrogenase [NAD(+)] to synthesize sn-glycerol 3-phosphate. Second, the mitochondrial outer membrane enzyme glycerol-3-phosphate acyltransferase esterifies an acyl-group to the sn-1 position of sn-glycerol 3-phosphate to form 1-acyl-sn-glycerol 3-phosphate (lysophosphatidic acid or LPA). Third, the enzyme 1-acyl-sn-glycerol-3-phosphate acyltransferase converts LPA into phosphatidic acid (PA or 1,2-diacyl-sn-glycerol 3-phosphate) by esterifying an acyl-group to the sn-2 position of the glycerol backbone. PA is then transferred to the inner mitochondrial membrane to continue cardiolipin synthesis. Fourth, magnesium-dependent phosphatidate cytidylyltransferase catalyzes the conversion of PA into CDP-diacylglycerol. Fifth, CDP-diacylglycerol--glycerol-3-phosphate 3-phosphatidyltransferase synthesizes phosphatidylglycerophosphate (PGP). Sixth, phosphatidylglycerophosphatase and protein-tyrosine phosphatase dephosphorylates PGP to form phosphatidylglycerol (PG). Last, cardiolipin synthase catalyzes the synthesis of cardiolipin by transferring a phosphatidyl group from a second CDP-diacylglycerol to PG. It requires a divalent metal cation cofactor.

Proteins:
Glycerol-3-phosphate dehydrogenase [NAD(+)], cytoplasmic (GPD1, P21695); 1-Acyl-sn-glycerol-3-phosphate acyltransferase epsilon (AGPAT5, Q9NUQ2); Phosphatidate cytidylyltransferase 2 (CDS2, O95674); CDP-diacylglycerol--glycerol-3-phosphate 3-phosphatidyltransferase, mitochondrial (PGS1, Q32NB8); Phosphatidylglycerophosphatase and protein-tyrosine phosphatase 1 (PTPMT1, Q8WUK0); Cardiolipin synthase (CRLS1, Q9UJA2); Glycerol-3-phosphate acyltransferase

Genes in the diagram:
GPAM

Metabolites:
Coenzyme A; Cytidine monophosphate; Cytidine triphosphate; Dihydroxyacetone phosphate; Glycerol 3-phosphate; Hydrogen Ion; LysoPA(18:4(6Z,9Z,12Z,15Z)/0:0); NAD; NADH; PA(18:4(6Z,9Z,12Z,15Z)/18:0); PG(16:0/16:0); Phosphate; Pyrophosphate; Stearidonoyl-CoA; Stearoyl-CoA; Water

Reactions among these elements:
1. Dihydroxyacetone phosphate + NADH => Glycerol 3-phosphate + NAD; catalysed by Glycerol-3-phosphate dehydrogenase [NAD(+)], cytoplasmic (GPD1)
2. Stearidonoyl-CoA + Glycerol 3-phosphate => Coenzyme A + LysoPA(18:4(6Z,9Z,12Z,15Z)/0:0); catalysed by Glycerol-3-phosphate acyltransferase (GPAM)

References:
PMID 16678169, PMID 21173190, PMID 22409430, PMID 16460752, PMID 24549054, PMID 7772607, PMID 14702039, PMID 17974005